Pathway: Carbapenem biosynthesis - Microbacterium sp. RG1
KEGG pathway mice00332
Organism: Microbacterium sp. RG1 (Prokaryotes > Bacteria > Actinomycetota > Microbacterium)
Derived from the reference map by orthology, which does not show that the pathway is active here.
Only part of this genome's gene assignments is listed here.
Class: Metabolism > Biosynthesis of other secondary metabolites

Carbapenems are broad-spectrum beta-lactam antibiotics, which are often considered as the antibiotics of last resort. A naturally occurring carbapenem, thienamycin, was first discovered in Streptomyces cattleya. This diagram shows how a simple carbapenem, carbapenem-3-carboxylate, is synthesized from malonyl-CoA and pyrroline-5-carboxylate. For structurally complex carbapenems, such as thienamycin, olivanic acid, epi-thienamycin and carbapenems of the OA-6129 group, uncertainty remains about the mechanism and timing for the inversion of the C-5 carbapenam bridgehead, the desaturation of the C-2/C-3 bond and the attachment of the C-2 and C-6 side chains.

Reactions:
- L-Glutamate => L-Glutamyl 5-phosphate. ATP + L-Glutamate <=> ADP + L-Glutamyl 5-phosphate (R00239, EC 2.7.2.11). Catalysed by glutamate 5-kinase: proB (EHF32_03295).
